Pathway: Metabolic pathways - Mycobacteroides stephanolepidis (part 4 of 8)
KEGG pathway mste01100
Organism: Mycobacteroides stephanolepidis (Prokaryotes > Bacteria > Actinomycetota > Mycobacteroides)
Derived from the reference map by orthology, which does not show that the pathway is active here.

[Proline biosynthesis, glutamate => proline (module M00015, complete in this genome)]
(2) L-Glutamyl 5-phosphate <=> L-Glutamate 5-semialdehyde. L-Glutamate 5-semialdehyde + Orthophosphate + NADP+ <=> L-Glutamyl 5-phosphate + NADPH + H+ (R03313, EC 1.2.1.41). Catalysed by glutamate-5-semialdehyde dehydrogenase: proA (MSTE_01618).
(3) L-Glutamate 5-semialdehyde <=> (S)-1-Pyrroline-5-carboxylate. L-Glutamate 5-semialdehyde <=> (S)-1-Pyrroline-5-carboxylate + H2O (R03314). Non-enzymatic.
(4) (S)-1-Pyrroline-5-carboxylate <=> L-Proline. Reaction R01251 (proC), as in step 3 of module M00972.

[Propanoyl-CoA metabolism, propanoyl-CoA => succinyl-CoA (module M00741, complete in this genome)]
(1) Propanoyl-CoA <=> (S)-Methylmalonyl-CoA. ATP + Propanoyl-CoA + HCO3- <=> ADP + Orthophosphate + (S)-Methylmalonyl-CoA (R01859, EC 6.4.1.3). Catalysed by acetyl-CoA/propionyl-CoA/long-chain acyl-CoA carboxylase, biotin carboxylase, biotin carboxyl carrier protein: MSTE_03786; acetyl-CoA/propionyl-CoA carboxylase carboxyl transferase subunit: MSTE_01794; propionyl-CoA/long-chain acyl-CoA carboxylase carboxyl transferase subunit: MSTE_03763; acyl-CoA carboxylase epsilon subunit: MSTE_03764.
(2) (S)-Methylmalonyl-CoA <=> (R)-Methylmalonyl-CoA. (R)-Methylmalonyl-CoA <=> (S)-Methylmalonyl-CoA (R02765, EC 5.1.99.1). Catalysed by methylmalonyl-CoA/ethylmalonyl-CoA epimerase: MSTE_01438.
(3) (R)-Methylmalonyl-CoA <=> Succinyl-CoA (R00833, EC 5.4.99.2). Catalysed by methylmalonyl-CoA mutase: MSTE_02651, MSTE_02652.

[Pyruvate oxidation, pyruvate => acetyl-CoA (module M00307, complete in this genome)]
(1) Pyruvate + Thiamin diphosphate => 2-(alpha-Hydroxyethyl)thiamine diphosphate. Pyruvate + Thiamin diphosphate <=> 2-(alpha-Hydroxyethyl)thiamine diphosphate + CO2 (R00014, EC 1.2.4.1, 2.2.1.6). Catalysed by pyruvate dehydrogenase E1 component: MSTE_01799; acetolactate synthase I/II/III large subunit: MSTE_02104, MSTE_03291; acetolactate synthase I/III small subunit: MSTE_03290.
(2) 2-(alpha-Hydroxyethyl)thiamine diphosphate + Enzyme N6-(lipoyl)lysine <=> [Dihydrolipoyllysine-residue acetyltransferase] S-acetyldihydrolipoyllysine + Thiamin diphosphate (R03270, EC 1.2.4.1). Catalysed by pyruvate dehydrogenase E1 component: MSTE_01799.
(3) [Dihydrolipoyllysine-residue acetyltransferase] S-acetyldihydrolipoyllysine => Acetyl-CoA + Enzyme N6-(dihydrolipoyl)lysine. Acetyl-CoA + Enzyme N6-(dihydrolipoyl)lysine <=> CoA + [Dihydrolipoyllysine-residue acetyltransferase] S-acetyldihydrolipoyllysine (R02569, EC 2.3.1.12). Catalysed by pyruvate dehydrogenase E2 component (dihydrolipoyllysine-residue acetyltransferase): MSTE_01881.
Alternative to steps 1-3: Pyruvate <=> Acetyl-CoA. Pyruvate + CoA + NAD+ <=> Acetyl-CoA + CO2 + NADH + H+ (R00209, EC 1.2.1.104). Catalysed by pyruvate dehydrogenase E1 component: MSTE_01799; dihydrolipoyl dehydrogenase: MSTE_04304; pyruvate dehydrogenase E2 component (dihydrolipoyllysine-residue acetyltransferase): MSTE_01881. Alternatively: 2 Reduced ferredoxin + Acetyl-CoA + CO2 + 2 H+ <=> 2 Oxidized ferredoxin + Pyruvate + CoA (R01196, EC 1.2.7.11). Catalysed by 2-oxoglutarate/2-oxoacid ferredoxin oxidoreductase subunit alpha: MSTE_01593; 2-oxoglutarate/2-oxoacid ferredoxin oxidoreductase subunit beta: MSTE_01594.
(4) Enzyme N6-(dihydrolipoyl)lysine <=> Enzyme N6-(lipoyl)lysine. Reaction R07618 (MSTE_04304), as in step 6 of module M00009.

[Phosphatidylethanolamine (PE) biosynthesis, PA => PS => PE (module M00093, complete in this genome)]
(1) Phosphatidate <=> CDP-diacylglycerol. CTP + Phosphatidate <=> Diphosphate + CDP-diacylglycerol (R01799, EC 2.7.7.41). Catalysed by phosphatidate cytidylyltransferase: MSTE_03160.
(2) CDP-diacylglycerol <=> Phosphatidylserine. CDP-diacylglycerol + L-Serine <=> CMP + Phosphatidylserine (R01800, EC 2.7.8.8). Catalysed by CDP-diacylglycerol---serine O-phosphatidyltransferase: MSTE_00596.
(3) Phosphatidylserine <=> Phosphatidylethanolamine. Phosphatidylserine <=> Phosphatidylethanolamine + CO2 (R02055, EC 4.1.1.65). Catalysed by phosphatidylserine decarboxylase: psd (MSTE_00597).

[GDP-Man biosynthesis, Fru-6P => GDP-Man (module M01000, complete in this genome)]
(1) D-Fructose 6-phosphate <=> D-Mannose 6-phosphate. D-Mannose 6-phosphate <=> D-Fructose 6-phosphate (R00772, EC 5.3.1.8). Catalysed by mannose-6-phosphate isomerase: MSTE_03733.
(2) D-Mannose 6-phosphate <=> D-Mannose 1-phosphate (R01818, EC 5.4.2.8). Catalysed by phosphomannomutase: MSTE_03735, MSTE_03810.
(3) D-Mannose 1-phosphate <=> GDP-mannose. GTP + D-Mannose 1-phosphate <=> Diphosphate + GDP-mannose (R00885, EC 2.7.7.13). Catalysed by mannose-1-phosphate guanylyltransferase: MSTE_03744.

[Phosphate acetyltransferase-acetate kinase pathway, acetyl-CoA => acetate (module M00579, complete in this genome)]
(1) Acetyl-CoA <=> Acetyl phosphate. Acetyl-CoA + Orthophosphate <=> CoA + Acetyl phosphate (R00230, EC 2.3.1.8). Catalysed by phosphate acetyltransferase: MSTE_04403.
(2) Acetyl phosphate <=> Acetate. ATP + Acetate <=> ADP + Acetyl phosphate (R00315, EC 2.7.2.1). Catalysed by acetate kinase: ackA (MSTE_04402).

[UDP-Galf biosynthesis, UDP-Glc => UDP-Galf (module M01004, complete in this genome)]
(1) UDP-glucose <=> UDP-alpha-D-galactose (R00291, EC 5.1.3.2). Catalysed by UDP-glucose 4-epimerase: MSTE_00449, MSTE_04169.
(2) UDP-alpha-D-galactose <=> UDP-alpha-D-galactofuranose (R00505, EC 5.4.99.9). Catalysed by UDP-galactopyranose mutase: MSTE_00169.

[Meromycolic acid biosynthesis, initiation and elongation FAS II (KasA and KasB) (module M00886, partly present)]
(1) Acetyl-CoA <=> Malonyl-CoA. Reaction R00742 (MSTE_03698, MSTE_03786, MSTE_01794), as in step 1 of module M00885.
(2) Malonyl-CoA + Acyl-carrier protein <=> Malonyl-[acyl-carrier protein]. Reaction R01626 (MSTE_01797, MSTE_01495), as in step 2 of module M00885.
(3) Long-chain acyl-CoA + Malonyl-[acyl-carrier protein] => Long-chain 3-oxoacyl-[acyl-carrier protein]. Reaction R13257 (fabH), as in step 3 of module M00885.
(4) From the product of step 2: Long-chain acyl-[acyl-carrier protein] + Malonyl-[acyl-carrier protein] => Long-chain 3-oxoacyl-[acyl-carrier protein]. Reaction R13258 (MSTE_01795, MSTE_04780), as in step 4 of module M00885.
(5) Long-chain 3-oxoacyl-[acyl-carrier protein] => Long-chain (3R)-3-hydroxyacyl-[acyl-carrier protein]. Reaction R13259 (fabG1), as in step 5 of module M00885.
(6) Long-chain (3R)-3-hydroxyacyl-[acyl-carrier protein] => Long-chain trans-2-enoyl-[acyl-carrier protein]. Reaction R13260 (MSTE_04050, MSTE_04049, MSTE_04931), as in step 6 of module M00885.
(7) Long-chain trans-2-enoyl-[acyl-carrier protein] => Long-chain acyl-[acyl-carrier protein]. Reaction R13261 (MSTE_02663), as in step 7 of module M00885.
(8) From the product of step 2: Very-long-chain acyl-[acyl-carrier protein] + Malonyl-[acyl-carrier protein] => Very-long-chain 3-oxoacyl-[acyl-carrier protein]. Reaction R13262 (MSTE_01795, MSTE_04780), as in step 8 of module M00885.
(9) Very-long-chain 3-oxoacyl-[acyl-carrier protein] => Very-long-chain (3R)-3-hydroxyacyl-[acyl-carrier protein]. Reaction R13263 (fabG1), as in step 9 of module M00885.
(10) Very-long-chain (3R)-3-hydroxyacyl-[acyl-carrier protein] => Very-long-chain trans-2-enoyl-[acyl-carrier protein]. Reaction R13264 (MSTE_04050, MSTE_04049, MSTE_04931), as in step 10 of module M00885.
(11) Very-long-chain trans-2-enoyl-[acyl-carrier protein] => Very-long-chain acyl-[acyl-carrier protein]. Reaction R13265 (MSTE_02663), as in step 11 of module M00885.
(12) From the product of step 2: Ultra-long-chain mono-unsaturated acyl-[acyl-carrier protein] + Malonyl-[acyl-carrier protein] <=> Ultra-long-chain mono-unsaturated 3-oxo-fatty acyl-[acyl-carrier protein]. Reaction R13266 (MSTE_01795, MSTE_04780), as in step 12 of module M00885.
(13) Ultra-long-chain mono-unsaturated 3-oxo-fatty acyl-[acyl-carrier protein] <=> Ultra-long-chain mono-unsaturated (3R)-3-hydroxyacyl-[acyl-carrier protein]. Reaction R13267 (fabG1), as in step 13 of module M00885.
(14) Ultra-long-chain mono-unsaturated (3R)-3-hydroxyacyl-[acyl-carrier protein] <=> Ultra-long-chain mono-unsaturated trans-2-enoyl-[acyl-carrier protein]. Reaction R13268 (MSTE_04050, MSTE_04049, MSTE_04931), as in step 14 of module M00885.
(15) Ultra-long-chain mono-unsaturated trans-2-enoyl-[acyl-carrier protein] <=> Ultra-long-chain mono-unsaturated acyl-[acyl-carrier protein]. Reaction R13269 (MSTE_02663), as in step 15 of module M00885.
(16) From the product of step 2: Ultra-long-chain di-unsaturated acyl-[acyl-carrier protein] + Malonyl-[acyl-carrier protein] <=> Ultra-long-chain di-unsaturated 3-oxo-fatty acyl-[acyl-carrier protein]. Reaction R13270. No gene is listed for this step.
(17) Ultra-long-chain di-unsaturated 3-oxo-fatty acyl-[acyl-carrier protein] <=> Ultra-long-chain di-unsaturated (3R)-3-hydroxyacyl-[acyl-carrier protein]. Ultra-long-chain di-unsaturated (3R)-3-hydroxyacyl-[acyl-carrier protein] + NADP+ <=> Ultra-long-chain di-unsaturated 3-oxo-fatty acyl-[acyl-carrier protein] + NADPH + H+ (R13271, EC 1.1.1.-). Catalysed by meromycolic acid 3-oxoacyl-[acyl-carrier protein] reductase: fabG1.
(18) Ultra-long-chain di-unsaturated (3R)-3-hydroxyacyl-[acyl-carrier protein] <=> Ultra-long-chain di-unsaturated trans-2-enoyl-[acyl-carrier protein]. Ultra-long-chain di-unsaturated (3R)-3-hydroxyacyl-[acyl-carrier protein] <=> Ultra-long-chain di-unsaturated trans-2-enoyl-[acyl-carrier protein] + H2O (R13272, EC 4.2.1.-). Catalysed by meromycolic acid (3R)-3-hydroxyacyl-[acyl-carrier protein] dehydratase HadB: MSTE_04049; meromycolic acid (3R)-3-hydroxyacyl-[acyl-carrier protein] dehydratase HadC: MSTE_04048; meromycolic acid (3R)-3-hydroxyacyl-[acyl-carrier protein] dehydratase HadD: MSTE_04160.
(19) Ultra-long-chain di-unsaturated trans-2-enoyl-[acyl-carrier protein] <=> Ultra-long-chain di-unsaturated acyl-[acyl-carrier protein]. Ultra-long-chain di-unsaturated acyl-[acyl-carrier protein] + NAD+ <=> Ultra-long-chain di-unsaturated trans-2-enoyl-[acyl-carrier protein] + NADH + H+ (R13273, EC 1.3.1.118). Catalysed by meromycolic acid enoyl-[acyl-carrier protein] reductase: MSTE_02663.

[Cobalamin biosynthesis, aerobic, uroporphyrinogen III => precorrin 2 => cobyrinate a,c-diamide (module M00925, partly present)]
(1) Uroporphyrinogen III <=> Precorrin 2. Reaction R03194 (MSTE_03118, MSTE_04155), as in step 6 of module M00846.
(2) Precorrin 2 <=> Precorrin 3A. S-Adenosyl-L-methionine + Precorrin 2 <=> S-Adenosyl-L-homocysteine + Precorrin 3A + H+ (R03948, EC 2.1.1.130). Catalysed by precorrin-2 C20-methyltransferase / precorrin-3B C17-methyltransferase: MSTE_02137.
(3) Precorrin 3A <=> Precorrin 3B. Precorrin 3A + Oxygen + NADH + H+ <=> Precorrin 3B + NAD+ + H2O (R05217, EC 1.14.13.83). Catalysed by precorrin-3B synthase: MSTE_02139.
(4) Precorrin 3B <=> Precorrin 4. S-Adenosyl-L-methionine + Precorrin 3B <=> S-Adenosyl-L-homocysteine + Precorrin 4 (R05180, EC 2.1.1.131). Catalysed by precorrin-2 C20-methyltransferase / precorrin-3B C17-methyltransferase: MSTE_02137.
(5) Precorrin 4 <=> Precorrin 5. S-Adenosyl-L-methionine + Precorrin 4 <=> S-Adenosyl-L-homocysteine + Precorrin 5 (R05181, EC 2.1.1.133). Catalysed by precorrin-4/cobalt-precorrin-4 C11-methyltransferase: MSTE_02135.
(6) Precorrin 5 <=> Precorrin 6X. Precorrin 6X + Acetate + S-Adenosyl-L-homocysteine <=> Precorrin 5 + S-Adenosyl-L-methionine + H2O (R05219, EC 2.1.1.152). Catalysed by precorrin-6A synthase: MSTE_01008.
(7) Precorrin 6X <=> Precorrin 6Y. Precorrin 6Y + NADP+ <=> Precorrin 6X + NADPH + H+ (R05150, EC 1.3.1.54). Catalysed by precorrin-6A/cobalt-precorrin-6A reductase: MSTE_02136.
(8) Precorrin 6Y <=> Precorrin 8X. 2 S-Adenosyl-L-methionine + Precorrin 6Y <=> 2 S-Adenosyl-L-homocysteine + Precorrin 8X + CO2 (R05149, EC 2.1.1.132). Catalysed by precorrin-6B C5,15-methyltransferase / cobalt-precorrin-6B C5,C15-methyltransferase: MSTE_02134.
(9) Precorrin 8X <=> Hydrogenobyrinate (R05177, EC 5.4.99.61). Catalysed by precorrin-8X/cobalt-precorrin-8 methylmutase: MSTE_02138.
(10) Hydrogenobyrinate <=> Hydrogenobyrinate a,c diamide. Hydrogenobyrinate + 2 L-Glutamine + 2 ATP + 2 H2O <=> Hydrogenobyrinate a,c diamide + 2 Orthophosphate + 2 L-Glutamate + 2 ADP (R05224, EC 6.3.5.9). Catalysed by cobyrinic acid a,c-diamide synthase: cobB_1 (MSTE_03132).
(11) Hydrogenobyrinate a,c diamide <=> Cob(II)yrinate a,c diamide. Hydrogenobyrinate a,c diamide + Cobalt ion + ATP + H2O <=> Cob(II)yrinate a,c diamide + Orthophosphate + ADP + H+ (R05227, EC 6.6.1.2). Catalysed by cobaltochelatase CobN: MSTE_02140.

[Reductive citrate cycle (Arnon-Buchanan cycle) (module M00173, partly present)]
(1) Acetyl-CoA <=> Pyruvate. Reaction R01196 (MSTE_01593, MSTE_01594), as in the alternative to steps 1-3 of module M00307.
(2) Pyruvate <=> Phosphoenolpyruvate. Reaction R00199 or R00206. No gene is listed for this step.
(3) Phosphoenolpyruvate <=> Oxaloacetate. Orthophosphate + Oxaloacetate <=> H2O + Phosphoenolpyruvate + CO2 (R00345, EC 4.1.1.31). Catalysed by phosphoenolpyruvate carboxylase: ppc (MSTE_04883).
Alternative to steps 2-3: Pyruvate <=> Oxaloacetate. ATP + Pyruvate + HCO3- <=> ADP + Orthophosphate + Oxaloacetate (R00344, EC 6.4.1.1). Catalysed by pyruvate carboxylase: MSTE_03245.
(4) Oxaloacetate <=> (S)-Malate. Reaction R00342. No gene is listed for this step.
(5) (S)-Malate <=> Fumarate. Reaction R01082 (fumC), as in step 9 of module M00009.
(6) Fumarate <=> Succinate. Reaction R02164 (sdhA, MSTE_04591, MSTE_03826, MSTE_04592, MSTE_03823, MSTE_03824), as in step 8 of module M00009.
(7) Succinate <=> Succinyl-CoA. Reaction R00405 (MSTE_01030, sucC), as in step 7 of module M00009.
(8) Succinyl-CoA <=> 2-Oxoglutarate. Reaction R01197 (MSTE_01593, MSTE_01594), as in the alternative to steps 4-5 of module M00009.
(9) 2-Oxoglutarate <=> Isocitrate. Reaction R00267 (MSTE_03835), as in step 3 of module M00009.
(10) Isocitrate <=> cis-Aconitate. Reaction R01900 (MSTE_02671), as in step 2 of module M00009.
(11) cis-Aconitate <=> Citrate. Reaction R01325 (MSTE_02671), as in step 2 of module M00009.
(12) Citrate <=> (3S)-Citryl-CoA. Reaction R01322. No gene is listed for this step.
(13) (3S)-Citryl-CoA <=> Oxaloacetate + Acetyl-CoA. Reaction R00354. No gene is listed for this step.

[Methionine biosynthesis, aspartate => homoserine => methionine (module M00017, partly present)]
(1) L-Aspartate <=> 4-Phospho-L-aspartate. Reaction R00480 (MSTE_00302), as in step 1 of module M00016.
(2) 4-Phospho-L-aspartate <=> L-Aspartate 4-semialdehyde. Reaction R02291 (asd), as in step 2 of module M00016.
(3) L-Aspartate 4-semialdehyde <=> L-Homoserine. Reaction R01773 (MSTE_01407), as in step 3 of module M00018. Alternatively: Reaction R01775 (MSTE_01407), as in step 3 of module M00018.
(4) L-Homoserine <=> O-Succinyl-L-homoserine. Succinyl-CoA + L-Homoserine <=> CoA + O-Succinyl-L-homoserine (R01777, EC 2.3.1.46). Catalysed by homoserine O-acetyltransferase/O-succinyltransferase: metX (MSTE_03837).
(5) O-Succinyl-L-homoserine <=> L-Cystathionine. O-Succinyl-L-homoserine + L-Cysteine <=> L-Cystathionine + Succinate (R03260, EC 2.5.1.48). Catalysed by cystathionine gamma-synthase: MSTE_01165.
(6) From the product of step 3: L-Homoserine <=> O-Phospho-L-homoserine. Reaction R01771 (thrB), as in step 4 of module M00018.
(7) O-Phospho-L-homoserine <=> L-Cystathionine. Reaction R13363. No gene is listed for this step.
(8) L-Cystathionine <=> L-Homocysteine. Reaction R01286. No gene is listed for this step.
(9) L-Homocysteine <=> L-Methionine. 5-Methyltetrahydrofolate + L-Homocysteine <=> Tetrahydrofolate + L-Methionine (R00946, EC 2.1.1.13). Catalysed by 5-methyltetrahydrofolate--homocysteine methyltransferase: MSTE_02064. Alternatively: 5-Methyltetrahydropteroyltri-L-glutamate + L-Homocysteine <=> Tetrahydropteroyltri-L-glutamate + L-Methionine (R04405, EC 2.1.1.14). Catalysed by 5-methyltetrahydropteroyltriglutamate--homocysteine methyltransferase: metE (MSTE_04794).

[Heme biosynthesis, plants and bacteria, glutamate => heme (module M00121, partly present)]
(1) L-Glutamate <=> L-Glutamyl-tRNA(Glu). tRNA(Glu) + L-Glutamate + ATP <=> L-Glutamyl-tRNA(Glu) + Diphosphate + AMP (R05578, EC 6.1.1.17). Catalysed by glutamyl-tRNA synthetase: MSTE_00252, gltX (MSTE_03277).
(2) L-Glutamyl-tRNA(Glu) <=> (S)-4-Amino-5-oxopentanoate. Reaction R04109 (hemA), as in step 1 of module M00926.
(3) (S)-4-Amino-5-oxopentanoate <=> 5-Aminolevulinate. Reaction R02272 (MSTE_02561, hemL), as in step 2 of module M00926.
(4) 5-Aminolevulinate <=> Porphobilinogen. Reaction R00036 (MSTE_04154), as in step 3 of module M00926.
(5) Porphobilinogen <=> Hydroxymethylbilane. Reaction R00084 (hemC), as in step 4 of module M00926.
(6) Hydroxymethylbilane <=> Uroporphyrinogen III. Reaction R03165 (MSTE_03676, MSTE_04155), as in step 5 of module M00926.
(7) Uroporphyrinogen III <=> Coproporphyrinogen III. Reaction R03197 (hemE), as in step 6 of module M00926.
(8) Coproporphyrinogen III <=> Protoporphyrinogen IX. Reaction R03220 or R06895. No gene is listed for this step.
(9) Protoporphyrinogen IX <=> Protoporphyrin. Protoporphyrinogen IX + 3 Oxygen <=> Protoporphyrin + 3 Hydrogen peroxide (R03222, EC 1.3.3.4). Catalysed by protoporphyrinogen/coproporphyrinogen III oxidase: MSTE_02950.
(10) Protoporphyrin <=> Heme. Protoporphyrin + Fe2+ <=> Heme + 2 H+ (R00310, EC 4.98.1.1). Catalysed by protoporphyrin/coproporphyrin ferrochelatase: hemH.

[Riboflavin biosynthesis, plants and bacteria, GTP => riboflavin/FMN/FAD (module M00125, partly present)]
(1) GTP <=> 2,5-Diamino-6-(5-phospho-D-ribosylamino)pyrimidin-4(3H)-one. GTP + 4 H2O <=> Formate + 2,5-Diamino-6-(5-phospho-D-ribosylamino)pyrimidin-4(3H)-one + 2 Orthophosphate (R00425, EC 3.5.4.25). Catalysed by 3,4-dihydroxy 2-butanone 4-phosphate synthase / GTP cyclohydrolase II: ribBA (MSTE_02744).
(2) 2,5-Diamino-6-(5-phospho-D-ribosylamino)pyrimidin-4(3H)-one <=> 5-Amino-6-(5'-phosphoribosylamino)uracil. 2,5-Diamino-6-(5-phospho-D-ribosylamino)pyrimidin-4(3H)-one + H2O <=> 5-Amino-6-(5'-phosphoribosylamino)uracil + Ammonia (R03459, EC 3.5.4.26). Catalysed by diaminohydroxyphosphoribosylaminopyrimidine deaminase / 5-amino-6-(5-phosphoribosylamino)uracil reductase: MSTE_02756.
(3) 5-Amino-6-(5'-phosphoribosylamino)uracil <=> 5-Amino-6-(5'-phospho-D-ribitylamino)uracil. 5-Amino-6-(5'-phospho-D-ribitylamino)uracil + NADP+ <=> 5-Amino-6-(5'-phosphoribosylamino)uracil + NADPH + H+ (R03458, EC 1.1.1.193). Catalysed by diaminohydroxyphosphoribosylaminopyrimidine deaminase / 5-amino-6-(5-phosphoribosylamino)uracil reductase: MSTE_02756.
(4) 5-Amino-6-(5'-phospho-D-ribitylamino)uracil <=> 5-Amino-6-(1-D-ribitylamino)uracil. Reaction R07280. No gene is listed for this step.
(5) New starting compound: D-Ribulose 5-phosphate <=> L-3,4-Dihydroxybutan-2-one 4-phosphate. D-Ribulose 5-phosphate <=> L-3,4-Dihydroxybutan-2-one 4-phosphate + Formate (R07281, EC 4.1.99.12). Catalysed by 3,4-dihydroxy 2-butanone 4-phosphate synthase / GTP cyclohydrolase II: ribBA.
(6) 5-Amino-6-(1-D-ribitylamino)uracil + L-3,4-Dihydroxybutan-2-one 4-phosphate <=> 6,7-Dimethyl-8-(D-ribityl)lumazine. 5-Amino-6-(1-D-ribitylamino)uracil + L-3,4-Dihydroxybutan-2-one 4-phosphate <=> 6,7-Dimethyl-8-(D-ribityl)lumazine + 2 H2O + Orthophosphate (R04457, EC 2.5.1.78). Catalysed by 6,7-dimethyl-8-ribityllumazine synthase: ribH (MSTE_02743).
(7) 6,7-Dimethyl-8-(D-ribityl)lumazine <=> Riboflavin. 2 6,7-Dimethyl-8-(D-ribityl)lumazine <=> Riboflavin + 5-Amino-6-(1-D-ribitylamino)uracil (R00066, EC 2.5.1.9). Catalysed by riboflavin synthase: MSTE_02745.
(8) Riboflavin <=> FMN. ATP + Riboflavin <=> ADP + FMN (R00549, EC 2.7.1.26). Catalysed by riboflavin kinase / FMN adenylyltransferase: MSTE_03089.
(9) FMN <=> FAD. ATP + FMN <=> Diphosphate + FAD (R00161, EC 2.7.7.2). Catalysed by riboflavin kinase / FMN adenylyltransferase: MSTE_03089.

[Leucine degradation, leucine => acetoacetate + acetyl-CoA (module M00036, partly present)]
(1) L-Leucine <=> 4-Methyl-2-oxopentanoate. L-Leucine + 2-Oxoglutarate <=> 4-Methyl-2-oxopentanoate + L-Glutamate (R01090, EC 2.6.1.42). Catalysed by branched-chain amino acid aminotransferase: MSTE_01886.
(2) 4-Methyl-2-oxopentanoate + Enzyme N6-(lipoyl)lysine => [Dihydrolipoyllysine-residue (2-methylpropanoyl)transferase] S-(3-methylbutanoyl)dihydrolipoyllysine. 4-Methyl-2-oxopentanoate + Thiamin diphosphate <=> 3-Methyl-1-hydroxybutyl-ThPP + CO2 (R07601, EC 1.2.4.4). Catalysed by 2-oxoisovalerate dehydrogenase E1 component subunit alpha: MSTE_05001; 2-oxoisovalerate dehydrogenase E1 component subunit beta: MSTE_05000. Then: 3-Methyl-1-hydroxybutyl-ThPP + Enzyme N6-(lipoyl)lysine <=> [Dihydrolipoyllysine-residue (2-methylpropanoyl)transferase] S-(3-methylbutanoyl)dihydrolipoyllysine + Thiamin diphosphate (R07602, EC 1.2.4.4). Catalysed by 2-oxoisovalerate dehydrogenase E1 component subunit alpha: MSTE_05001; 2-oxoisovalerate dehydrogenase E1 component subunit beta: MSTE_05000.
(3) [Dihydrolipoyllysine-residue (2-methylpropanoyl)transferase] S-(3-methylbutanoyl)dihydrolipoyllysine <=> 3-Methylbutanoyl-CoA + Enzyme N6-(dihydrolipoyl)lysine. 3-Methylbutanoyl-CoA + Enzyme N6-(dihydrolipoyl)lysine <=> CoA + [Dihydrolipoyllysine-residue (2-methylpropanoyl)transferase] S-(3-methylbutanoyl)dihydrolipoyllysine (R04097, EC 2.3.1.168). Catalysed by 2-oxoisovalerate dehydrogenase E2 component (dihydrolipoyl transacylase): MSTE_04999.
(4) Enzyme N6-(dihydrolipoyl)lysine <=> Enzyme N6-(lipoyl)lysine. Reaction R07618 (MSTE_04304), as in step 6 of module M00009.
(5) From the product of step 3: 3-Methylbutanoyl-CoA <=> 3-Methylcrotonyl-CoA. 3-Methylbutanoyl-CoA + FAD <=> 3-Methylcrotonyl-CoA + FADH2 (R04095, EC 1.3.8.7). Catalysed by acyl-CoA dehydrogenase: MSTE_00229, MSTE_00286, MSTE_01045, MSTE_01784, MSTE_02644, MSTE_03628, MSTE_03634, MSTE_03771, MSTE_04977, MSTE_04994.
(6) 3-Methylcrotonyl-CoA <=> 3-Methylglutaconyl-CoA. ATP + 3-Methylcrotonyl-CoA + HCO3- <=> ADP + Orthophosphate + 3-Methylglutaconyl-CoA (R04138, EC 6.4.1.4). Catalysed by 3-methylcrotonyl-CoA carboxylase alpha subunit: MSTE_04706; 3-methylcrotonyl-CoA carboxylase beta subunit: MSTE_04707.
(7) 3-Methylglutaconyl-CoA <=> (S)-3-Hydroxy-3-methylglutaryl-CoA. Reaction R02085. No gene is listed for this step.
(8) (S)-3-Hydroxy-3-methylglutaryl-CoA <=> Acetoacetate. (S)-3-Hydroxy-3-methylglutaryl-CoA <=> Acetyl-CoA + Acetoacetate (R01360, EC 4.1.3.4). Catalysed by hydroxymethylglutaryl-CoA lyase: MSTE_04814.

[Menaquinone biosynthesis, chorismate (+ polyprenyl-PP) => menaquinol (module M00116, partly present)]
(1) Chorismate <=> Isochorismate (R01717, EC 5.4.4.2). Catalysed by isochorismate synthase: MSTE_03691.
(2) Isochorismate <=> 2-Succinyl-5-enolpyruvyl-6-hydroxy-3-cyclohexene-1-carboxylate. Isochorismate + 2-Oxoglutarate <=> 2-Succinyl-5-enolpyruvyl-6-hydroxy-3-cyclohexene-1-carboxylate + CO2 (R08165, EC 2.2.1.9). Catalysed by 2-succinyl-5-enolpyruvyl-6-hydroxy-3-cyclohexene-1-carboxylate synthase: menD (MSTE_04105).
(3) 2-Succinyl-5-enolpyruvyl-6-hydroxy-3-cyclohexene-1-carboxylate <=> (1R,6R)-6-Hydroxy-2-succinylcyclohexa-2,4-diene-1-carboxylate. Reaction R08166. No gene is listed for this step.
(4) (1R,6R)-6-Hydroxy-2-succinylcyclohexa-2,4-diene-1-carboxylate <=> 2-Succinylbenzoate. 2-Succinylbenzoate + H2O <=> (1R,6R)-6-Hydroxy-2-succinylcyclohexa-2,4-diene-1-carboxylate (R04031, EC 4.2.1.113). Catalysed by o-succinylbenzoate synthase: menC (MSTE_04107).
(5) 2-Succinylbenzoate <=> 2-Succinylbenzoyl-CoA. ATP + 2-Succinylbenzoate + CoA <=> AMP + Diphosphate + 2-Succinylbenzoyl-CoA (R04030, EC 6.2.1.26). Catalysed by o-succinylbenzoate---CoA ligase: MSTE_04124.
(6) 2-Succinylbenzoyl-CoA <=> 1,4-Dihydroxy-2-naphthoyl-CoA. 2-Succinylbenzoyl-CoA <=> 1,4-Dihydroxy-2-naphthoyl-CoA + H2O (R07263, EC 4.1.3.36). Catalysed by naphthoate synthase: menB (MSTE_04115).
(7) 1,4-Dihydroxy-2-naphthoyl-CoA <=> 1,4-Dihydroxy-2-naphthoate. 1,4-Dihydroxy-2-naphthoyl-CoA + H2O <=> 1,4-Dihydroxy-2-naphthoate + CoA (R07262, EC 3.1.2.28). Catalysed by 1,4-dihydroxy-2-naphthoyl-CoA hydrolase: MSTE_02352.
(8) 1,4-Dihydroxy-2-naphthoate + all-trans-Polyprenyl diphosphate <=> Demethylmenaquinol. all-trans-Polyprenyl diphosphate + 1,4-Dihydroxy-2-naphthoate <=> Demethylmenaquinol + Diphosphate + CO2 (R10757, EC 2.5.1.74). Catalysed by 1,4-dihydroxy-2-naphthoate polyprenyltransferase: menA (MSTE_04130).
(9) Demethylmenaquinol <=> Menaquinol. Demethylmenaquinol + S-Adenosyl-L-methionine <=> Menaquinol + S-Adenosyl-L-homocysteine (R09736, EC 2.1.1.163). Catalysed by demethylmenaquinone methyltransferase / 2-methoxy-6-polyprenyl-1,4-benzoquinol methylase: menG (MSTE_04102).

[Shikimate pathway, phosphoenolpyruvate + erythrose-4P => chorismate (module M00022, partly present)]
(1) Phosphoenolpyruvate + D-Erythrose 4-phosphate <=> 2-Dehydro-3-deoxy-D-arabino-heptonate 7-phosphate. Phosphoenolpyruvate + D-Erythrose 4-phosphate + H2O <=> 2-Dehydro-3-deoxy-D-arabino-heptonate 7-phosphate + Orthophosphate (R01826, EC 2.5.1.54). Catalysed by 3-deoxy-7-phosphoheptulonate synthase: MSTE_01924.
(2) 2-Dehydro-3-deoxy-D-arabino-heptonate 7-phosphate <=> 3-Dehydroquinate. 2-Dehydro-3-deoxy-D-arabino-heptonate 7-phosphate <=> 3-Dehydroquinate + Orthophosphate (R03083, EC 4.2.3.4). Catalysed by 3-dehydroquinate synthase: aroB (MSTE_02791).
(3) 3-Dehydroquinate <=> 3-Dehydroshikimate. 3-Dehydroquinate <=> 3-Dehydroshikimate + H2O (R03084, EC 4.2.1.10). Catalysed by 3-dehydroquinate dehydratase II: aroQ (MSTE_02790).
(4) 3-Dehydroshikimate <=> Shikimate. Reaction R02413. No gene is listed for this step.
(5) Shikimate <=> Shikimate 3-phosphate. ATP + Shikimate <=> ADP + Shikimate 3-phosphate (R02412, EC 2.7.1.71). Catalysed by shikimate kinase: aroK (MSTE_02792).
(6) Shikimate 3-phosphate <=> 5-O-(1-Carboxyvinyl)-3-phosphoshikimate. Phosphoenolpyruvate + Shikimate 3-phosphate <=> Orthophosphate + 5-O-(1-Carboxyvinyl)-3-phosphoshikimate (R03460, EC 2.5.1.19). Catalysed by 3-phosphoshikimate 1-carboxyvinyltransferase: aroA (MSTE_03704).
(7) 5-O-(1-Carboxyvinyl)-3-phosphoshikimate <=> Chorismate. 5-O-(1-Carboxyvinyl)-3-phosphoshikimate <=> Chorismate + Orthophosphate (R01714, EC 4.2.3.5). Catalysed by chorismate synthase: aroC (MSTE_02793).

[Tryptophan biosynthesis, chorismate => tryptophan (module M00023, partly present)]
(1) Chorismate <=> Anthranilate. Chorismate + Ammonia <=> Anthranilate + Pyruvate + H2O (R00985, EC 4.1.3.27). Catalysed by anthranilate synthase component I: MSTE_02579. Alternatively: Chorismate + L-Glutamine <=> Anthranilate + Pyruvate + L-Glutamate (R00986, EC 4.1.3.27). Catalysed by anthranilate synthase component I: MSTE_02579.
(2) Anthranilate <=> N-(5-Phospho-D-ribosyl)anthranilate. N-(5-Phospho-D-ribosyl)anthranilate + Diphosphate <=> Anthranilate + 5-Phospho-alpha-D-ribose 1-diphosphate (R01073, EC 2.4.2.18). Catalysed by anthranilate phosphoribosyltransferase: trpD (MSTE_01906).
(3) N-(5-Phospho-D-ribosyl)anthranilate <=> 1-(2-Carboxyphenylamino)-1-deoxy-D-ribulose 5-phosphate (R03509, EC 5.3.1.24). Catalysed by phosphoribosyl isomerase A: priA_1.
(4) 1-(2-Carboxyphenylamino)-1-deoxy-D-ribulose 5-phosphate <=> Indoleglycerol phosphate. 1-(2-Carboxyphenylamino)-1-deoxy-D-ribulose 5-phosphate <=> Indoleglycerol phosphate + CO2 + H2O (R03508, EC 4.1.1.48). Catalysed by indole-3-glycerol phosphate synthase: trpC (MSTE_02577).
(5) Indoleglycerol phosphate <=> L-Tryptophan. L-Serine + Indoleglycerol phosphate <=> L-Tryptophan + D-Glyceraldehyde 3-phosphate + H2O (R02722, EC 4.2.1.20). Catalysed by tryptophan synthase alpha chain: trpA (MSTE_02575); tryptophan synthase beta chain: trpB (MSTE_02576).

[De novo pyrimidine biosynthesis, glutamine (+ PRPP) => UMP (module M00051, partly present)]
(1) L-Glutamine <=> Carbamoyl phosphate. Reaction R00575 (carB, carA), as in step 2 of module M00978.
(2) Carbamoyl phosphate <=> N-Carbamoyl-L-aspartate. Carbamoyl phosphate + L-Aspartate <=> Orthophosphate + N-Carbamoyl-L-aspartate (R01397, EC 2.1.3.2). Catalysed by aspartate carbamoyltransferase catalytic subunit: pyrB (MSTE_02779).
(3) N-Carbamoyl-L-aspartate <=> (S)-Dihydroorotate. (S)-Dihydroorotate + H2O <=> N-Carbamoyl-L-aspartate (R01993, EC 3.5.2.3). Catalysed by dihydroorotase: pyrC (MSTE_02778).
(4) (S)-Dihydroorotate <=> Orotate. (S)-Dihydroorotate + Quinone <=> Orotate + Hydroquinone (R01868, EC 1.3.5.2). Catalysed by dihydroorotate dehydrogenase: pyrD (MSTE_02032).
(5) Orotate + 5-Phospho-alpha-D-ribose 1-diphosphate <=> Orotidine 5'-phosphate. Orotidine 5'-phosphate + Diphosphate <=> Orotate + 5-Phospho-alpha-D-ribose 1-diphosphate (R01870, EC 2.4.2.10). Catalysed by orotate phosphoribosyltransferase: pyrE (MSTE_04444).
(6) Orotidine 5'-phosphate <=> UMP. Orotidine 5'-phosphate <=> UMP + CO2 (R00965, EC 4.1.1.23). Catalysed by orotidine-5'-phosphate decarboxylase: pyrF (MSTE_02774).

[F420 biosynthesis, archaea (module M00378, partly present)]
(1) 5-Amino-6-(1-D-ribitylamino)uracil <=> 5-Amino-5-(4-hydroxybenzyl)-6-(D-ribitylimino)-5,6-dihydrouracil. 5-Amino-6-(1-D-ribitylamino)uracil + L-Tyrosine + S-Adenosyl-L-methionine <=> 5-Amino-5-(4-hydroxybenzyl)-6-(D-ribitylimino)-5,6-dihydrouracil + Iminoglycine + L-Methionine + 5'-Deoxyadenosine (R12161, EC 2.5.1.147). Catalysed by FO synthase: MSTE_01287.
(2) 5-Amino-5-(4-hydroxybenzyl)-6-(D-ribitylimino)-5,6-dihydrouracil <=> 7,8-Didemethyl-8-hydroxy-5-deazariboflavin. 5-Amino-5-(4-hydroxybenzyl)-6-(D-ribitylimino)-5,6-dihydrouracil + S-Adenosyl-L-methionine <=> 7,8-Didemethyl-8-hydroxy-5-deazariboflavin + Ammonia + L-Methionine + 5'-Deoxyadenosine (R12162, EC 4.3.1.32). Catalysed by FO synthase: MSTE_01287.
(3) New starting compound: (2S)-2-Phospholactate <=> (2S)-Lactyl-2-diphospho-5'-guanosine. (2S)-2-Phospholactate + GTP <=> (2S)-Lactyl-2-diphospho-5'-guanosine + Diphosphate (R09397, EC 2.7.7.68). Catalysed by 2-phospho-L-lactate/phosphoenolpyruvate guanylyltransferase: cofC (MSTE_03266).
(4) (2S)-Lactyl-2-diphospho-5'-guanosine + 7,8-Didemethyl-8-hydroxy-5-deazariboflavin <=> Coenzyme F420-0. 7,8-Didemethyl-8-hydroxy-5-deazariboflavin + (2S)-Lactyl-2-diphospho-5'-guanosine <=> Coenzyme F420-0 + GMP (R09398, EC 2.7.8.28). Catalysed by LPPG:FO 2-phospho-L-lactate transferase: cofD (MSTE_03739).
(5) Coenzyme F420-0 <=> Coenzyme F420-1. Coenzyme F420-0 + GTP + L-Glutamate <=> Coenzyme F420-1 + GDP + Orthophosphate (R09399, EC 6.3.2.31). Catalysed by dehydro coenzyme F420 reductase / coenzyme F420-0:L-glutamate ligase / coenzyme F420-1:gamma-L-glutamate ligase: fbiB (MSTE_03740).
(6) Coenzyme F420-1 <=> Coenzyme F420. Coenzyme F420-1 + GTP + L-Glutamate <=> Coenzyme F420 + GDP + Orthophosphate (R09400, EC 6.3.2.34). Catalysed by dehydro coenzyme F420 reductase / coenzyme F420-0:L-glutamate ligase / coenzyme F420-1:gamma-L-glutamate ligase: fbiB.

[Thiamine biosynthesis, prokaryotes, AIR (+ DXP/glycine) => TMP/TPP (module M00895, partly present)]
(1) Sulfur-carrier protein <=> Adenylyl-[sulfur-carrier protein]. Reaction R07459. No gene is listed for this step.
(2) Adenylyl-[sulfur-carrier protein] <=> Thiocarboxy-[sulfur-carrier protein]. Reaction R07461. No gene is listed for this step.
(3) New starting compound: Glycine <=> Iminoglycine. Glycine + Oxygen <=> Iminoglycine + Hydrogen peroxide (R07463, EC 1.4.3.19). Catalysed by glycine oxidase: MSTE_04395.
